Organism: Mus musculus
Category: Metabolic

Summary:
A triglyceride (TG, triacylglycerol, TAG, or triacylglyceride) is an ester derived from glycerol and three fatty acids. Triglycerides are the main constituents of body fat in humans and other animals, as well as vegetable fat. They are also present in the blood to enable the bidirectional transference of adipose fat and blood glucose from the liver, and are a major component of human skin oils (Wikipedia). De novo biosynthesis of triglycerides is also known as the phosphatidic acid pathway, and it is mainly associated with the liver and adipose tissue. All membrane-localized enzymes are coloured dark green in the image. First, dihydroxyacetone phosphate (or glycerone phosphate) from glycolysis is used by the cytosolic enzyme glycerol-3-phosphate dehydrogenase [NAD(+)] to synthesize sn-glycerol 3-phosphate. Second, the mitochondrial outer membrane enzyme glycerol-3-phosphate acyltransferase esterifies an acyl-group to the sn-1 position of sn-glycerol 3-phosphate to form 1-acyl-sn-glycerol 3-phosphate (lysophosphatidic acid or LPA). The next three steps are localized to the endoplasmic reticulum membrane. The enzyme 1-acyl-sn-glycerol-3-phosphate acyltransferase converts LPA into phosphatidic acid (1,2-diacyl-sn-glycerol 3-phosphate) by esterifying an acyl-group to the sn-2 position of the glycerol backbone. Next, magnesium-dependent phosphatidate phosphatase catalyzes the conversion of phosphatidic acid into diacylglycerol. Last, the enzyme diacylglycerol O-acyltransferase synthesizes triacylglycerol from diacylglycerol and a fatty acyl-CoA.

Reactions and transport:
1. NADH + Dihydroxyacetone phosphate + Hydrogen Ion => NAD + Glycerol 3-phosphate; catalyst: Glycerol-3-phosphate dehydrogenase [NAD(+)], cytoplasmic (Gpd1)
2. Octanoyl-CoA + Glycerol 3-phosphate => Coenzyme A + LPA(8:0/0:0); catalyst: Glycerol-3-phosphate acyltransferase 1, mitochondrial (Gpam)
3. Transport: LPA(8:0/0:0) [Mitochondrial Outer Membrane] => LPA(8:0/0:0) [Endoplasmic Reticulum Membrane]
4. LPA(8:0/0:0) + Nonadecanoyl-CoA => Coenzyme A + PA(8:0/19:0); catalyst: 1-acyl-sn-glycerol-3-phosphate acyltransferase beta (Agpat2)
5. Water + PA(8:0/19:0) => DG(8:0/19:0/0:0) + Phosphate; catalyst: Phosphatidate phosphatase LPIN1 (Lpin1)
6. Pentadecanoyl-CoA + DG(8:0/19:0/0:0) => Coenzyme A + TG(8:0/19:0/15:0); catalyst: Diacylglycerol O-acyltransferase 1 (Dgat1)

Linked pathways:
Glycolysis via Dihydroxyacetone phosphate

Proteins:
Diacylglycerol O-acyltransferase 1 (Dgat1, Q9Z2A7); Glycerol-3-phosphate acyltransferase 1, mitochondrial (Gpam, Q61586); Phosphatidate phosphatase LPIN1 (Lpin1, Q91ZP3); 1-acyl-sn-glycerol-3-phosphate acyltransferase beta (Agpat2, Q8K3K7); Glycerol-3-phosphate dehydrogenase [NAD(+)], cytoplasmic (Gpd1, P13707)

Metabolites:
Coenzyme A; DG(8:0/19:0/0:0); Dihydroxyacetone phosphate; Glycerol 3-phosphate; Hydrogen Ion; LPA(8:0/0:0); NAD; NADH; Nonadecanoyl-CoA; Octanoyl-CoA; PA(8:0/19:0); Pentadecanoyl-CoA; Phosphate; TG(8:0/19:0/15:0); Water

Pathway: De Novo Triacylglycerol Biosynthesis TG(8:0/19:0/15:0) (SMP0101186, PW102226)